pentachlorophenol degradation in Enterobacter hormaechei
Subsystem of Enterobacter-Hormaechei (paromita98/RECONSTRUCTION-OF-GENOME-SCALE-METABOLIC-MODEL), a genome-scale metabolic model of Enterobacter hormaechei. It holds 28 reactions and 2 genes.

reaction | equation | compartment | EC | gene rule | PMID
rxn02141_c0: 3-oxoadipate:NAD+ oxidoreductase | H+ + NADH + Maleylacetate → NAD + 3-Oxoadipate | cytosol | 1.3.1.32 | - | -
rxn02142_c0: 3-oxoadipate:NADP+ oxidoreductase | H+ + NADPH + Maleylacetate → NADP + 3-Oxoadipate | cytosol | 1.3.1.32 | - | -
rxn04894_c0: S-(2,2-dichloro-1-hydroxy)ethyl-glutathione 2,2-dichloroacetaldehyde-lyase (glutathione-forming) | S-(2,2-Dichloro-1-hydroxy)ethyl glutathione → GSH + 2,2-Dichloroacetaldehyde | cytosol | 2.5.1.18 | NZ_CP035385_1_1455360_1454737 | -
rxn03702_c0: rxn03702 | 2 GSH + Tetrachlorohydroquinone ⇌ H+ + Oxidized glutathione + Cl- + 2,3,6-Trichlorohydroquinone | cytosol | 1.8.5.7 | NZ_CP035385_1_4168575_4169558 | -
rxn03703_c0: rxn03703 | 2 GSH + 2,3,6-Trichlorohydroquinone ⇌ H+ + Oxidized glutathione + Cl- + 2,6-Dichlorohydroquinone | cytosol | 2.5.1.18 | NZ_CP035385_1_1455360_1454737 | -
rxn04895_c0: 1,1-dichloroethylene-epoxide:glutathione S-(chloroepoxyethyl)transferase [2-(S-glutathionyl)acetyl-chloride-forming] | GSH + 2,2-Dichlorooxirane ⇌ H+ + Cl- + 2-(S-Glutathionyl)acetyl chloride | cytosol | 2.5.1.18 | NZ_CP035385_1_1455360_1454737 | -
rxn04896_c0: chloroacetyl-chloride:glutathione S-chloroacetyltransferase | GSH + Chloroacetyl chloride ⇌ H+ + Cl- + S-(2-Chloroacetyl)glutathione | cytosol | 2.5.1.18 | NZ_CP035385_1_1455360_1454737 | -
rxn04903_c0: trichloroethene:glutathione S-(1,2-dichlorovinyl)transferase | GSH + TCE ⇌ H+ + Cl- + DCVG | cytosol | 2.5.1.18 | NZ_CP035385_1_1455360_1454737 | -
rxn07181_c0: 2-(S-glutathionyl)acetyl-chloride:glutathione 2-(S-glutathionyl)acetyltransferase | GSH + 2-(S-Glutathionyl)acetyl chloride ⇌ H+ + Cl- + 2-(S-Glutathionyl)acetyl glutathione | cytosol | 2.5.1.18 | NZ_CP035385_1_1455360_1454737 | -
rxn04809_c0: (1R)-hydroxy-(2R)-glutathionyl-1,2-dihydronaphthalene glutathione-lyase (epoxide-forming) | GSH + (1R,2S)-Naphthalene epoxide ⇌ (1R)-Hydroxy-(2R)-glutathionyl-1,2-dihydronaphthalene | cytosol | 2.5.1.18 | NZ_CP035385_1_1455360_1454737 | -
rxn04810_c0: (1R)-glutathionyl-(2R)-hydroxy-1,2-dihydronaphthalene glutathione-lyase (epoxide-forming) | GSH + (1S,2R)-Naphthalene epoxide ⇌ (1R)-Glutathionyl-(2R)-hydroxy-1,2-dihydronaphthalene | cytosol | 2.5.1.18 | NZ_CP035385_1_1455360_1454737 | -
rxn04811_c0: (1S)-hydroxy-(2S)-glutathionyl-1,2-dihydronaphthalene glutathione-lyase (epoxide-forming) | GSH + (1S,2R)-Naphthalene epoxide ⇌ (1S)-Hydroxy-(2S)-glutathionyl-1,2-dihydronaphthalene | cytosol | 2.5.1.18 | NZ_CP035385_1_1455360_1454737 | -
rxn04830_c0: 1-nitro-7-hydroxy-8-glutathionyl-7,8-dihydronaphthalene glutathione-lyase (epoxide-forming) | GSH + 1-Nitronaphthalene-7,8-oxide ⇌ 1-Nitro-7-hydroxy-8-glutathionyl-7,8-dihydronaphthalene | cytosol | 2.5.1.18 | NZ_CP035385_1_1455360_1454737 | -
rxn04831_c0: 1-nitro-7-glutathionyl-8-hydroxy-7,8-dihydronaphthalene glutathione-lyase (epoxide-forming) | GSH + 1-Nitronaphthalene-7,8-oxide ⇌ 1-Nitro-7-glutathionyl-8-hydroxy-7,8-dihydronaphthalene | cytosol | 2.5.1.18 | NZ_CP035385_1_1455360_1454737 | -
rxn04832_c0: 1-nitro-5-hydroxy-6-glutathionyl-5,6-dihydronaphthalene glutathione-lyase (epoxide-forming) | GSH + 1-Nitronaphthalene-5,6-oxide ⇌ 1-Nitro-5-hydroxy-6-glutathionyl-5,6-dihydronaphthalene | cytosol | 2.5.1.18 | NZ_CP035385_1_1455360_1454737 | -
rxn04833_c0: 1-nitro-5-glutathionyl-6-hydroxy-5,6-dihydronaphthalene glutathione-lyase (epoxide-forming) | GSH + 1-Nitronaphthalene-5,6-oxide ⇌ 1-Nitro-5-glutathionyl-6-hydroxy-5,6-dihydronaphthalene | cytosol | 2.5.1.18 | NZ_CP035385_1_1455360_1454737 | -
rxn04872_c0: 3,4-dihydro-3-hydroxy-4-S-glutathionyl bromobenzene glutathione-lyase (epoxide-forming) | GSH + Bromobenzene-3,4-oxide ⇌ 3,4-Dihydro-3-hydroxy-4-S-glutathionyl bromobenzene | cytosol | 2.5.1.18 | NZ_CP035385_1_1455360_1454737 | -
rxn04873_c0: 2,3-dihydro-2-S-glutathionyl-3-hydroxy bromobenzene glutathione-lyase (epoxide-forming) | GSH + Bromobenzene-2,3-oxide ⇌ 2,3-Dihydro-2-S-glutathionyl-3-hydroxy bromobenzene | cytosol | 2.5.1.18 | NZ_CP035385_1_1455360_1454737 | -
rxn04886_c0: 4,5-dihydro-4-hydroxy-5-S-glutathionyl-benzo[a]pyrene glutathione-lyase (epoxide-forming) | GSH + Benzo[a]pyrene-4,5-oxide ⇌ 4,5-Dihydro-4-hydroxy-5-S-glutathionyl-benzo[a]pyrene | cytosol | 2.5.1.18 | NZ_CP035385_1_1455360_1454737 | -
rxn04887_c0: 7,8-dihydro-7-hydroxy-8-S-glutathionyl-benzo[a]pyrene hydrolase | GSH + Benzo[a]pyrene-7,8-diol ⇌ H2O + 7,8-Dihydro-7-hydroxy-8-S-glutathionyl-benzo[a]pyrene | cytosol | 2.5.1.18 | NZ_CP035385_1_1455360_1454737 | -
rxn15652_c0: 7,8-dihydro-7-hydroxy-8-S-glutathionyl-benzo[a]pyrene hydrolase | GSH + Benzo[a]pyrene-cis-7,8-dihydrodiol ⇌ H2O + 7,8-Dihydro-7-hydroxy-8-S-glutathionyl-benzo[a]pyrene | cytosol | 2.5.1.18 | NZ_CP035385_1_1455360_1454737 | -
rxn04916_c0: 1,2-dibromoethane:glutathione ethylenetransferase (episulfonium-forming) | GSH + 1,2-Dibromoethane ⇌ H+ + 2 HBr + Glutathione episulfonium ion | cytosol | 2.5.1.18 | NZ_CP035385_1_1455360_1454737 | -
rxn04919_c0: 2-bromoacetaldehyde:glutathione S-(formylmethyl)transferase | GSH + 2-Bromoacetaldehyde ⇌ H+ + HBr + S-(Formylmethyl)glutathione | cytosol | 2.5.1.18 | NZ_CP035385_1_1455360_1454737 | -
rxn06401_c0: RX:glutathione R-transferase | GSH + RX ⇌ H+ + HX + R-S-Glutathione | cytosol | 2.5.1.18 | NZ_CP035385_1_1455360_1454737 | -
rxn12154_c0: R-nitrile:glutathione R-transferase | GSH + R-CN ⇌ H+ + HCN + R-S-Glutathione | cytosol | 2.5.1.18 | NZ_CP035385_1_1455360_1454737 | -
rxn11808_c0: 4-glutathionyl cyclophosphamide hydrolase | GSH + Aldophosphamide → H2O + 4-Glutathionyl cyclophosphamide | cytosol | 2.5.1.18 | NZ_CP035385_1_1455360_1454737 | -
rxn16246_c0: glutathione-S-transferase | GSH + 2,3-Epoxyaflatoxin B1 ⇌ Aflatoxin B1exo-8,9-epoxide-GSH | cytosol | 2.5.1.18 | NZ_CP035385_1_1455360_1454737 | -
rxn16086_c0: maleylacetate reductase | H+ + NADH + 5-Methylmaleylacetate → NAD + 2-Methyl-3-oxoadipate | cytosol | 1.3.1.32 | - | -